# Nucleotide metabolism - Calliphora vicina (urban bluebottle blowfly)
KEGG pathway cvj01232
Organism: Calliphora vicina (urban bluebottle blowfly) (Eukaryotes > Animals > Insects > Diptera)
The steps and any description are KEGG's general ones. This genome's genes are matched to them by orthology.
Only part of this genome's gene assignments is listed here.
Class: Pathway map

Deoxyribonucleotide biosynthesis, ADP/GDP/CDP/UDP => dATP/dGTP/dCTP/dUTP (module M00053, complete in this genome):
1. ADP => dADP. dADP + Thioredoxin disulfide + H2O <=> Thioredoxin + ADP (R02017, EC 1.17.4.1). Catalysed by ribonucleoside-diphosphate reductase subunit M1: RnrL (135963731); ribonucleoside-diphosphate reductase subunit M2: RnrS (135960866).
2. dADP <=> dATP. ATP + dADP <=> ADP + dATP (R01137, EC 2.7.4.6). Catalysed by nucleoside-diphosphate kinase: nmdyn-D7 (135949347), nmdyn-D6 (135957532), awd (135961206), 135963298.
3. New starting compound: GDP => dGDP. dGDP + Thioredoxin disulfide + H2O <=> GDP + Thioredoxin (R02019, EC 1.17.4.1). Catalysed by ribonucleoside-diphosphate reductase subunit M1: RnrL; ribonucleoside-diphosphate reductase subunit M2: RnrS.
4. dGDP <=> dGTP. ATP + dGDP <=> ADP + dGTP (R01857, EC 2.7.4.6). Catalysed by nucleoside-diphosphate kinase: nmdyn-D7, nmdyn-D6, awd, 135963298.
5. New starting compound: CDP => dCDP. dCDP + Thioredoxin disulfide + H2O <=> Thioredoxin + CDP (R02024, EC 1.17.4.1). Catalysed by ribonucleoside-diphosphate reductase subunit M1: RnrL; ribonucleoside-diphosphate reductase subunit M2: RnrS.
6. dCDP <=> dCTP. ATP + dCDP <=> ADP + dCTP (R02326, EC 2.7.4.6). Catalysed by nucleoside-diphosphate kinase: nmdyn-D7, nmdyn-D6, awd, 135963298.
7. New starting compound: UDP <=> dUDP. dUDP + Thioredoxin disulfide + H2O <=> Thioredoxin + UDP (R02018, EC 1.17.4.1). Catalysed by ribonucleoside-diphosphate reductase subunit M1: RnrL; ribonucleoside-diphosphate reductase subunit M2: RnrS.
8. dUDP <=> dUTP. ATP + dUDP <=> ADP + dUTP (R02331, EC 2.7.4.6). Catalysed by nucleoside-diphosphate kinase: nmdyn-D7, nmdyn-D6, awd, 135963298.

Adenine ribonucleotide degradation, AMP => Urate (module M00958, complete in this genome):
1. AMP => IMP. AMP + H2O <=> IMP + Ammonia (R00181, EC 3.5.4.6). Catalysed by AMP deaminase: AMPdeam (135956809).
2. IMP => Inosine. IMP + H2O <=> Inosine + Orthophosphate (R01126, EC 3.1.3.5). Catalysed by 5'-nucleotidase: Nt5b (135956257), 135961872; 5'-nucleotidase: 135960241.
3. From the substrate of step 1: AMP => Adenosine. AMP + H2O <=> Adenosine + Orthophosphate (R00183, EC 3.1.3.5). Catalysed by 5'-nucleotidase: Nt5b, 135961872; 5'-nucleotidase: 135960241.
4. Adenosine => Inosine. Adenosine + H2O <=> Inosine + Ammonia (R01560, EC 3.5.4.4). Catalysed by adenosine deaminase CECR1: 135954697, Adgf-C (135955759), Adgf-D (135963615).
5. Inosine <=> Hypoxanthine. Inosine + Orthophosphate <=> Hypoxanthine + alpha-D-Ribose 1-phosphate (R01863, EC 2.4.2.1). Catalysed by purine-nucleoside phosphorylase: 135953400.
6. Hypoxanthine => Xanthine. Hypoxanthine + NAD+ + H2O <=> Xanthine + NADH + H+ (R01768, EC 1.17.1.4). Catalysed by xanthine dehydrogenase/oxidase: 135949150, AOX1 (135949151), ry (135963419). Alternatively: Hypoxanthine + Oxygen + H2O <=> Xanthine + Hydrogen peroxide (R01769, EC 1.17.3.2). Catalysed by xanthine dehydrogenase/oxidase: 135949150, AOX1, ry.
7. Xanthine => Urate. Xanthine + NAD+ + H2O <=> Urate + NADH + H+ (R02103, EC 1.17.1.4). Catalysed by xanthine dehydrogenase/oxidase: 135949150, AOX1, ry. Alternatively: Xanthine + H2O + Oxygen <=> Urate + Hydrogen peroxide (R02107, EC 1.17.3.2). Catalysed by xanthine dehydrogenase/oxidase: 135949150, AOX1, ry.

Pyrimidine deoxyribonucleotide biosynthesis, UDP => dTTP (module M00938, complete in this genome):
1. UDP <=> dUDP. Reaction R02018 (RnrL, RnrS), as in step 7 of module M00053.
2. dUDP <=> dUTP. Reaction R02331 (nmdyn-D7, nmdyn-D6, awd, 135963298), as in step 8 of module M00053.
3. dUTP => dUMP. dUTP + H2O <=> dUMP + Diphosphate (R02100, EC 3.6.1.23). Catalysed by dUTP diphosphatase: dUTPase (135950246).
4. dUMP => dTMP. dUMP + 5,10-Methylenetetrahydrofolate <=> Dihydrofolate + dTMP (R02101, EC 2.1.1.45). Catalysed by thymidylate synthase: Ts (135956826).
5. dTMP => dTDP. ATP + dTMP <=> ADP + dTDP (R02094, EC 2.7.4.9). Catalysed by dTMP kinase: 135964051.
6. dTDP <=> dTTP. ATP + dTDP <=> ADP + dTTP (R02093, EC 2.7.4.6). Catalysed by nucleoside-diphosphate kinase: nmdyn-D7, nmdyn-D6, awd, 135963298.

Adenine ribonucleotide biosynthesis, IMP => ADP,ATP (module M00049, complete in this genome):
1. IMP => N6-(1,2-Dicarboxyethyl)-AMP. GTP + IMP + L-Aspartate <=> GDP + Orthophosphate + N6-(1,2-Dicarboxyethyl)-AMP (R01135, EC 6.3.4.4). Catalysed by adenylosuccinate synthase: Adss (135963625).
2. N6-(1,2-Dicarboxyethyl)-AMP => AMP. N6-(1,2-Dicarboxyethyl)-AMP <=> Fumarate + AMP (R01083, EC 4.3.2.2). Catalysed by adenylosuccinate lyase: Adsl (135963255).
3. AMP <=> ADP. ATP + AMP <=> 2 ADP (R00127, EC 2.7.4.3). Catalysed by adenylate kinase: Ak1 (135953515), Ak2 (135961754); adenylate kinase: Ak6 (135960803). Alternatively: Nucleoside triphosphate + AMP <=> NDP + ADP (R00333, EC 2.7.4.10). Catalysed by nucleoside-triphosphate--adenylate kinase: Ak3 (135955404).
4. ADP <=> ATP. ATP + NDP <=> ADP + Nucleoside triphosphate (R00331, EC 2.7.4.6). Catalysed by nucleoside-diphosphate kinase: nmdyn-D7, nmdyn-D6, awd, 135963298.

Guanine ribonucleotide biosynthesis, IMP => GDP,GTP (module M00050, complete in this genome):
1. IMP => Xanthosine 5'-phosphate. IMP + NAD+ + H2O <=> Xanthosine 5'-phosphate + NADH + H+ (R01130, EC 1.1.1.205). Catalysed by IMP dehydrogenase: ras (135956789).
2. Xanthosine 5'-phosphate => GMP. ATP + Xanthosine 5'-phosphate + Ammonia <=> AMP + Diphosphate + GMP (R01230, EC 6.3.5.2). Catalysed by GMP synthase (glutamine-hydrolysing): bur (135950067). Alternatively: ATP + Xanthosine 5'-phosphate + L-Glutamine + H2O <=> AMP + Diphosphate + GMP + L-Glutamate (R01231, EC 6.3.5.2). Catalysed by GMP synthase (glutamine-hydrolysing): bur.
3. GMP <=> GDP. ATP + GMP <=> ADP + GDP (R00332, EC 2.7.4.8). Catalysed by guanylate kinase: 135961008.
4. GDP <=> GTP. ATP + GDP <=> ADP + GTP (R00330, EC 2.7.4.6). Catalysed by nucleoside-diphosphate kinase: nmdyn-D7, nmdyn-D6, awd, 135963298.

Pyrimidine ribonucleotide biosynthesis, UMP => UDP/UTP,CDP/CTP (module M00052, complete in this genome):
1. UMP <=> UDP. ATP + UMP <=> ADP + UDP (R00158, EC 2.7.4.14). Catalysed by UMP-CMP kinase: Dak1 (135949336).
2. UDP <=> UTP. ATP + UDP <=> ADP + UTP (R00156, EC 2.7.4.6). Catalysed by nucleoside-diphosphate kinase: nmdyn-D7, nmdyn-D6, awd, 135963298.
3. UTP => CTP. ATP + UTP + Ammonia <=> ADP + Orthophosphate + CTP (R00571, EC 6.3.4.2). Catalysed by CTP synthase: Ctps (135953222). Alternatively: ATP + UTP + L-Glutamine + H2O <=> ADP + Orthophosphate + CTP + L-Glutamate (R00573, EC 6.3.4.2). Catalysed by CTP synthase: Ctps.
4. CTP <=> CDP. ATP + CDP <=> ADP + CTP (R00570, EC 2.7.4.6). Catalysed by nucleoside-diphosphate kinase: nmdyn-D7, nmdyn-D6, awd, 135963298.

Guanine ribonucleotide degradation, GMP => Urate (module M00959, complete in this genome):
1. GMP => Guanosine. GMP + H2O <=> Guanosine + Orthophosphate (R01227, EC 3.1.3.5). Catalysed by 5'-nucleotidase: Nt5b, 135961872; 5'-nucleotidase: 135960241.
2. Guanosine <=> Guanine. Guanosine + Orthophosphate <=> Guanine + alpha-D-Ribose 1-phosphate (R02147, EC 2.4.2.1). Catalysed by purine-nucleoside phosphorylase: 135953400.
3. Guanine => Xanthine. Guanine + H2O <=> Xanthine + Ammonia (R01676, EC 3.5.4.3). Catalysed by guanine deaminase: DhpD (135964099).
4. Xanthine => Urate. Reaction R02103 (135949150, AOX1, ry), as in step 7 of module M00958. Alternatively: Reaction R02107 (135949150, AOX1, ry), as in step 7 of module M00958.

Further reactions:
Adenine <=> AMP. AMP + Diphosphate <=> Adenine + 5-Phospho-alpha-D-ribose 1-diphosphate (R00190, EC 2.4.2.7). Catalysed by adenine phosphoribosyltransferase: Aprt (135954264).
GDP => GMP. GDP + H2O <=> GMP + Orthophosphate (R00328, EC 3.6.1.6). Catalysed by ectonucleoside triphosphate diphosphohydrolase 5/6: NTPase (135952255); soluble calcium-activated nucleotidase 1: 135954574.
Deoxyguanosine => dGMP. ATP + Deoxyguanosine <=> ADP + dGMP (R01967, EC 2.7.1.145). Catalysed by deoxynucleoside kinase: dnk (135956818).
dGMP => Deoxyguanosine. dGMP + H2O <=> Deoxyguanosine + Orthophosphate (R01968, EC 3.1.3.5). Catalysed by 5'-nucleotidase: Nt5b, 135961872; 5'-nucleotidase: 135960241.
Deoxyguanosine <=> Guanine. Deoxyguanosine + Orthophosphate <=> Guanine + 2-Deoxy-D-ribose 1-phosphate (R01969, EC 2.4.2.1). Catalysed by purine-nucleoside phosphorylase: 135953400.
dGMP <=> dGDP. ATP + dGMP <=> ADP + dGDP (R02090, EC 2.7.4.8). Catalysed by guanylate kinase: 135961008.
UMP => Uridine. UMP + H2O <=> Uridine + Orthophosphate (R00963, EC 3.1.3.5). Catalysed by 5'-nucleotidase: Nt5b, 135961872; 5'-nucleotidase: 135960241.
Uridine => UMP. ATP + Uridine <=> ADP + UMP (R00964, EC 2.7.1.48). Catalysed by uridine kinase: Uck (135949249), l(2)k01209 (135962463).
Uridine => UMP. GTP + Uridine <=> GDP + UMP (R00968, EC 2.7.1.48). Catalysed by uridine kinase: Uck, l(2)k01209.
CMP => Cytidine. CMP + H2O <=> Cytidine + Orthophosphate (R00511, EC 3.1.3.5). Catalysed by 5'-nucleotidase: Nt5b, 135961872; 5'-nucleotidase: 135960241.
Cytidine => CMP. ATP + Cytidine <=> ADP + CMP (R00513, EC 2.7.1.48). Catalysed by uridine kinase: Uck, l(2)k01209.
CMP <=> CDP. ATP + CMP <=> ADP + CDP (R00512, EC 2.7.4.14). Catalysed by UMP-CMP kinase: Dak1.
Cytidine => CMP. GTP + Cytidine <=> GDP + CMP (R00517, EC 2.7.1.48). Catalysed by uridine kinase: Uck, l(2)k01209.
dCMP => dUMP. dCMP + H2O <=> dUMP + Ammonia (R01663, EC 3.5.4.12). Catalysed by dCMP deaminase: 135954083.
dUMP => dUDP. ATP + dUMP <=> ADP + dUDP (R02098, EC 2.7.4.9). Catalysed by dTMP kinase: 135964051.
dUMP => Deoxyuridine. dUMP + H2O <=> Deoxyuridine + Orthophosphate (R02102, EC 3.1.3.5). Catalysed by 5'-nucleotidase: Nt5b, 135961872; 5'-nucleotidase: 135960241.
Deoxyuridine => dUMP. ATP + Deoxyuridine <=> ADP + dUMP (R02099, EC 2.7.1.145). Catalysed by deoxynucleoside kinase: dnk.
dCMP => Deoxycytidine. dCMP + H2O <=> Deoxycytidine + Orthophosphate (R01664, EC 3.1.3.5). Catalysed by 5'-nucleotidase: Nt5b, 135961872; 5'-nucleotidase: 135960241.
Deoxycytidine => dCMP. ATP + Deoxycytidine <=> ADP + dCMP (R01666, EC 2.7.1.145). Catalysed by deoxynucleoside kinase: dnk.
dCMP <=> dCDP. ATP + dCMP <=> ADP + dCDP (R01665, EC 2.7.4.14). Catalysed by UMP-CMP kinase: Dak1.
dTMP => Thymidine. dTMP + H2O <=> Thymidine + Orthophosphate (R01569, EC 3.1.3.5). Catalysed by 5'-nucleotidase: Nt5b, 135961872; 5'-nucleotidase: 135960241.
Thymidine => dTMP. ATP + Thymidine <=> ADP + dTMP (R01567, EC 2.7.1.145). Catalysed by deoxynucleoside kinase: dnk.
Adenosine <=> AMP. ATP + Adenosine <=> ADP + AMP (R00185, EC 2.7.1.20). Catalysed by adenosine kinase: 135960985.
Adenosine <=> Adenine. Adenosine + Orthophosphate <=> Adenine + alpha-D-Ribose 1-phosphate (R01561, EC 2.4.2.1). Catalysed by purine-nucleoside phosphorylase: 135953400.
Xanthosine 5'-phosphate => Xanthosine. Xanthosine 5'-phosphate + H2O <=> Xanthosine + Orthophosphate (R02719, EC 3.1.3.5). Catalysed by 5'-nucleotidase: Nt5b, 135961872; 5'-nucleotidase: 135960241.
Xanthosine <=> Xanthine. Xanthosine + Orthophosphate <=> Xanthine + alpha-D-Ribose 1-phosphate (R02297, EC 2.4.2.1). Catalysed by purine-nucleoside phosphorylase: 135953400.
ATP => ADP. ATP + H2O <=> ADP + Orthophosphate (R00086, EC 3.6.1.15). Catalysed by nucleoside-triphosphatase: 135954590.
XTP => Xanthosine 5'-phosphate. XTP + H2O <=> Xanthosine 5'-phosphate + Diphosphate (R02720, EC 3.6.1.66). Catalysed by XTP/dITP diphosphohydrolase: 135950964.
dIDP <=> dITP. ATP + dIDP <=> ADP + dITP (R03530, EC 2.7.4.6). Catalysed by nucleoside-diphosphate kinase: nmdyn-D7, nmdyn-D6, awd, 135963298.
dITP => 2'-Deoxyinosine 5'-phosphate. dITP + H2O <=> 2'-Deoxyinosine 5'-phosphate + Diphosphate (R03531, EC 3.6.1.66). Catalysed by XTP/dITP diphosphohydrolase: 135950964.
2'-Deoxyinosine 5'-phosphate => Deoxyinosine. 2'-Deoxyinosine 5'-phosphate + H2O <=> Deoxyinosine + Orthophosphate (R12958, EC 3.1.3.5). Catalysed by 5'-nucleotidase: Nt5b, 135961872; 5'-nucleotidase: 135960241.
Deoxyinosine <=> Hypoxanthine. Deoxyinosine + Orthophosphate <=> Hypoxanthine + 2-Deoxy-D-ribose 1-phosphate (R02748, EC 2.4.2.1). Catalysed by purine-nucleoside phosphorylase: 135953400.
IDP <=> ITP. ATP + IDP <=> ADP + ITP (R00722, EC 2.7.4.6). Catalysed by nucleoside-diphosphate kinase: nmdyn-D7, nmdyn-D6, awd, 135963298.
IDP => IMP. IDP + H2O <=> IMP + Orthophosphate (R00961, EC 3.6.1.6). Catalysed by ectonucleoside triphosphate diphosphohydrolase 5/6: NTPase; soluble calcium-activated nucleotidase 1: 135954574.
dAMP <=> dADP. ATP + dAMP <=> ADP + dADP (R01547, EC 2.7.4.3). Catalysed by adenylate kinase: Ak1, Ak2; adenylate kinase: Ak6.
dAMP => Deoxyadenosine. dAMP + H2O <=> Deoxyadenosine + Orthophosphate (R02088, EC 3.1.3.5). Catalysed by 5'-nucleotidase: Nt5b, 135961872; 5'-nucleotidase: 135960241.
Deoxyadenosine => dAMP. ATP + Deoxyadenosine <=> ADP + dAMP (R02089, EC 2.7.1.145). Catalysed by deoxynucleoside kinase: dnk.
Deoxyadenosine => Deoxyinosine. Deoxyadenosine + H2O <=> Deoxyinosine + Ammonia (R02556, EC 3.5.4.4). Catalysed by adenosine deaminase CECR1: 135954697, Adgf-C, Adgf-D.
Deoxyadenosine <=> Adenine. Deoxyadenosine + Orthophosphate <=> Adenine + 2-Deoxy-D-ribose 1-phosphate (R02557, EC 2.4.2.1). Catalysed by purine-nucleoside phosphorylase: 135953400.

Modules complete in this genome:
Adenine ribonucleotide biosynthesis, IMP => ADP,ATP (M00049)
Guanine ribonucleotide biosynthesis, IMP => GDP,GTP (M00050)
Pyrimidine ribonucleotide biosynthesis, UMP => UDP/UTP,CDP/CTP (M00052)
Deoxyribonucleotide biosynthesis, ADP/GDP/CDP/UDP => dATP/dGTP/dCTP/dUTP (M00053)
Pyrimidine deoxyribonucleotide biosynthesis, UDP => dTTP (M00938)
Guanine ribonucleotide degradation, GMP => Urate (M00959)
Adenine ribonucleotide degradation, AMP => Urate (M00958)
